One subsystem of Homo sapiens (SystemsBioinformatics/ecmtool), a genome-scale metabolic model of Homo sapiens: 15 reactions and 23 genes.

reaction | equation | compartment | EC | gene rule | PMID
Aldehyde dehydrogenase (acetaldehyde, NAD) | Acetaldehyde + H2O + NAD+ -> Acetate + 2 H+ + NADH | cytosol | 1.2.1.3, 1.2.1.5 | ALDH9A1 or ALDH1A2 or ALDH3A1 or ALDH1A1 | -
Enolase | D-Glycerate 2-phosphate <-> H2O + Phosphoenolpyruvate | cytosol | 4.2.1.11 | ENO1 | -
Pyruvate kinase | ADP C10H12N5O10P2 + H+ + Phosphoenolpyruvate -> ATP C10H12N5O13P3 + Pyruvate | cytosol | 2.7.1.40 | PKM or PKLR or PKM or PKLR or PKM | -
L-lactate dehydrogenase | L-Lactate + NAD+ <-> H+ + NADH + Pyruvate | cytosol | 1.1.1.27 | LDHB or LDHA | -
Hexokinase (D-glucose:ATP) | ATP C10H12N5O13P3 + D-Glucose -> ADP C10H12N5O10P2 + D-Glucose 6-phosphate + H+ | cytosol | 2.7.1.1, 2.7.1.2 | HK1 or HK3 or HK1 or HK2 or HK1 or HK1 or Flj22761_AT1 or HK1 | -
Glucose-6-phosphate isomerase | D-Glucose 6-phosphate <-> D-Fructose 6-phosphate | cytosol | 5.3.1.9 | GPI | -
Phosphofructokinase | ATP C10H12N5O13P3 + D-Fructose 6-phosphate -> ADP C10H12N5O10P2 + D-Fructose 1,6-bisphosphate + H+ | cytosol | 2.7.1.11 | PFKM or PFKL or PFKL | -
Fructose-bisphosphate aldolase | D-Fructose 1,6-bisphosphate <-> Dihydroxyacetone phosphate + Glyceraldehyde 3-phosphate | cytosol | 4.1.2.13 | ALDOA or ALDOC or ALDOA or ALDOA | -
Triose-phosphate isomerase | Dihydroxyacetone phosphate <-> Glyceraldehyde 3-phosphate | cytosol | 5.3.1.1 | TPI1 | -
Glyceraldehyde-3-phosphate dehydrogenase | Glyceraldehyde 3-phosphate + NAD+ + Phosphate <-> 3-Phospho-D-glyceroyl phosphate + H+ + NADH | cytosol | 1.2.1.12, 1.2.1.59 | GAPDH | -
Diphosphoglyceromutase | 3-Phospho-D-glyceroyl phosphate <-> 2 3 Disphospho D glycerate C3H3O10P2 + H+ | cytosol | 5.4.2.4 | BPGM or BPGM | -
Diphosphoglycerate phosphatase | 2 3 Disphospho D glycerate C3H3O10P2 + H2O -> 3-Phospho-D-glycerate + Phosphate | cytosol | - | BPGM or BPGM | -
Phosphoglycerate kinase | 3-Phospho-D-glycerate + ATP C10H12N5O13P3 <-> 3-Phospho-D-glyceroyl phosphate + ADP C10H12N5O10P2 | cytosol | 2.7.2.3 | PGK1 | -
Phosphoglycerate mutase | D-Glycerate 2-phosphate <-> 3-Phospho-D-glycerate | cytosol | 5.4.2.1, 5.4.2.11, 5.4.2.12 | BPGM or BPGM | -
Phosphoglucomutase | D-Glucose 1-phosphate <-> D-Glucose 6-phosphate | cytosol | 5.4.2.2, 5.4.2.5, 5.4.2.8 | PGM2 | -

Genes: ALDH9A1, ALDH1A2, ALDH3A1, ALDH1A1, BPGM, ENO1, ALDOA, ALDOC, GAPDH, HK1, HK3, HK2, Flj22761_AT1, LDHB, LDHA, PFKM, PFKL, GPI, PGK1, PGM2, PKM, PKLR, TPI1

Subsystem: Glycolysis/Gluconeogenesis